AGORA2 Blautia torques ERR1022325: Unassigned
Organism: Blautia torques ERR1022325
4 reactions and 5 genes.

1. Oxaloacetate Decarboxylase (OAADC), EC 1.1.1.38, 1.1.1.40, 4.1.1.-, 4.1.1.3
   H+ + Oxaloacetate => CO2 + Pyruvate  (cytosol)
   Genes: ERR1022325.contigs.RAST.CDS.2221 or ERR1022325.contigs.RAST.CDS.2220

2. ATP:(R)-Glycerate 3-Phosphotransferase Ec:2.7.1.31 (r0339)
   ATP + D-glycerate => 3-Phospho-D-glycerate + ADP + H+  (cytosol)
   Genes: ERR1022325.contigs.RAST.CDS.421 or ERR1022325.contigs.RAST.CDS.943

3. Isocitrate:NADP+ Oxidoreductase (Decarboxylating) Ec:1.1.1.42 (r0422)
   Isocitrate + NADP+ <=> oxalatosuccinate(3-) + H+ + NADPH  (cytosol)
   Genes: ERR1022325.contigs.RAST.CDS.2216

4. Oxalosuccinate:NADP+ Oxidoreductase (Decarboxylating) Ec:1.1.1.42 (r0082)
   oxalatosuccinate(3-) + H+ => 2-Oxoglutarate + CO2  (cytosol)
   Genes: ERR1022325.contigs.RAST.CDS.2216